Saureus_iSB619 (cnapy-org/metabolic-pathway-maps): Pentose phosphate pathway
Organism: an organism or community that the file does not name
7 reactions.
The model file names no subsystems; reactions are grouped by the subsystem or pathway that their identifiers have in BiGG, VMH, KEGG or MetaCyc, so a group may be only a fragment of its pathway.

reaction | equation | compartment | EC | gene rule | PMID
GND: phosphogluconate dehydrogenase | 6-Phospho-D-gluconate + NADP+ → CO2 + NADPH + D-Ribulose 5-phosphate | cytosol | 1.1.1.351, 1.1.1.44 | - | -
RPE: ribulose 5-phosphate 3-epimerase | D-Ribulose 5-phosphate ⇌ D-Xylulose 5-phosphate | cytosol | 5.1.3.1 | - | -
TKT1: transketolase | alpha-D-Ribose 5-phosphate + D-Xylulose 5-phosphate ⇌ Glyceraldehyde 3-phosphate + Sedoheptulose 7-phosphate | cytosol | 2.2.1.1 | - | -
TALA: transaldolase | Glyceraldehyde 3-phosphate + Sedoheptulose 7-phosphate ⇌ D-Erythrose 4-phosphate + D-Fructose 6-phosphate | cytosol | 2.2.1.2 | - | -
TKT2: transketolase | D-Erythrose 4-phosphate + D-Xylulose 5-phosphate ⇌ D-Fructose 6-phosphate + Glyceraldehyde 3-phosphate | cytosol | 2.2.1.1 | - | -
RPI: ribose-5-phosphate isomerase | alpha-D-Ribose 5-phosphate ⇌ D-Ribulose 5-phosphate | cytosol | 5.3.1.6 | - | -
G6PDH2r: glucose 6-phosphate dehydrogenase | D-Glucose 6-phosphate + NADP+ ⇌ 6-phospho-D-glucono-1,5-lactone + H+ + NADPH | cytosol | 1.1.1.363, 1.1.1.49 | - | -